PJ (cumbof/muODE): lactose degradation III
Organism: an organism or community that the file does not name
6 reactions and 9 genes.

1. Lactose galactohydrolase, EC 3.2.1.108
   H2O + LACT -> D-Glucose + Galactose  (cytosol)
   Genes: CP102285_1_1579 or CP102285_1_1673 or CP102285_1_2014 or CP102285_1_2206 or CP102285_1_3653 or CP102285_1_3747 or CP102285_1_449 or CP102285_1_467 or CP102285_1_810
   KEGG R01100, R06114; MetaNetX MNXR101000

2. Lactose galactohydrolase, EC 3.2.1.108
   H2O + beta-Lactose -> beta-D-Glucose + beta D-Galactose  (cytosol)
   Genes: CP102285_1_1579 or CP102285_1_1673 or CP102285_1_2014 or CP102285_1_2206 or CP102285_1_3653 or CP102285_1_467 or CP102285_1_810

3. Lactose galactohydrolase, EC 3.2.1.108
   H2O + LACT -> Galactose + ALPHA-D-GLUCOSE  (cytosol)
   Genes: CP102285_1_1579 or CP102285_1_1673 or CP102285_1_2014 or CP102285_1_2206 or CP102285_1_3653 or CP102285_1_3747 or CP102285_1_449 or CP102285_1_467 or CP102285_1_810

4. Lactose galactohydrolase, EC 3.2.1.108
   H2O + LACT -> beta D-Galactose + ALPHA-D-GLUCOSE  (cytosol)
   Genes: CP102285_1_1579 or CP102285_1_1673 or CP102285_1_2014 or CP102285_1_2206 or CP102285_1_3653 or CP102285_1_467 or CP102285_1_810

5. Lactase, EC 3.2.1.108
   H2O + LACT -> beta-D-Glucose + beta D-Galactose  (cytosol)
   Genes: CP102285_1_1579 or CP102285_1_1673 or CP102285_1_2014 or CP102285_1_2206 or CP102285_1_3653 or CP102285_1_467 or CP102285_1_810

6. Lactose galactohydrolase, EC 3.2.1.108
   H2O + beta-Lactose -> D-Glucose + Galactose  (cytosol)
   Genes: CP102285_1_1579 or CP102285_1_1673 or CP102285_1_2014 or CP102285_1_2206 or CP102285_1_3653 or CP102285_1_467 or CP102285_1_810

Genes: CP102285_1_1579, CP102285_1_1673, CP102285_1_2014, CP102285_1_2206, CP102285_1_3653, CP102285_1_3747, CP102285_1_449, CP102285_1_467, CP102285_1_810